ubiquinol-6 biosynthesis from 4-aminobenzoate (yeast) in Diaphorobacter nitroreducens
Subsystem of Diaphorobacter-nitroreducens (paromita98/RECONSTRUCTION-OF-GENOME-SCALE-METABOLIC-MODEL), a genome-scale metabolic model of Diaphorobacter nitroreducens. It holds 13 reactions and 4 genes.

- S-Adenosyl-L-methionine + 3-Hexaprenyl-4,5-dihydroxybenzoate <-> H+ + S-Adenosyl-homocysteine + 3-Hexaprenyl-4-hydroxy-5-methoxybenzoate in the cytosol. S-adenosyl-L-methionine:3-hexaprenyl-4,5-dihydroxylate O-methyltransferase (EC 2.1.1.114), encoded by NZ_CP016278_1_1543076_1542372.
- S-Adenosyl-L-methionine + 3-Demethylubiquinone-9 <-> S-Adenosyl-homocysteine + Ubiquinone-9 in the cytosol. S-adenosyl-L-methionine:2-nonaprenyl-3-methyl-5-hydroxy-6-methoxy-1,4-benzoquinone 3-O-methyltransferase (EC 2.1.1.64), encoded by NZ_CP016278_1_1543061_1542366.
- S-Adenosyl-L-methionine + 2-Octaprenyl-3-methyl-5-hydroxy-6-methoxy-1,4-benzoquinol <-> H+ + S-Adenosyl-homocysteine + Ubiquinol-8 in the cytosol. 5-demethylubiquinone-8 methyltransferase (EC 2.1.1.64), encoded by NZ_CP016278_1_1543061_1542366.
- S-Adenosyl-L-methionine + 2-Octaprenyl-3-methyl-5-hydroxy-6-methoxy-1,4-benzoquinone <-> H+ + S-Adenosyl-homocysteine + Ubiquinone-8 in the cytosol. 3-demethylubiquinone-9 3-o-methyltransferase (EC 2.1.1.64), encoded by NZ_CP016278_1_1543061_1542366.
- S-Adenosyl-L-methionine + 2-Hexaprenyl-3-methyl-5-hydroxy-6-methoxy-1,4-benzoquinone <-> S-Adenosyl-homocysteine + Ubiquinone-6 in the cytosol. S-adenosyl-L-methionine:2-hexaprenyl-3-methyl-5-hydroxy-6-methoxy-1,4-benzoquinone 3-O-methyltransferase (EC 2.1.1.114), encoded by NZ_CP016278_1_1543076_1542372.
- S-Adenosyl-L-methionine + 3-Polyprenyl-4,5-dihydroxybenzoate <-> H+ + S-Adenosyl-homocysteine + 3-Polyprenyl-4-hydroxy-5-methoxybenzoate in the cytosol. S-adenosyl-L-methionine:3-Polyprenyl-4,5-dihydroxylate5-O-methyltransferase (EC 2.1.1.114), encoded by NZ_CP016278_1_1543076_1542372.
- S-Adenosyl-L-methionine + 2-Polyprenyl-3-methyl-5-hydroxy-6-methoxy-1,4-benzoquinone <-> H+ + S-Adenosyl-homocysteine + Q in the cytosol. R08781 (EC 2.1.1.64), encoded by NZ_CP016278_1_1543061_1542366.
- S-Adenosyl-L-methionine + 2-Hexaprenyl-6-methoxy-1,4-benzoquinone -> H+ + S-Adenosyl-homocysteine + 2-Hexaprenyl-3-methyl-6-methoxy-1,4-benzoquinone in the cytosol. rxn03391 (EC 2.1.1.201), encoded by NZ_CP016278_1_2344291_2343566.
- S-Adenosyl-L-methionine + 2-Octaprenyl-6-methoxy-1,4-benzoquinone -> H+ + S-Adenosyl-homocysteine + 2-Octaprenyl-3-methyl-6-methoxy-1,4-benzoquinone in the cytosol. rxn03397_c0 (EC 2.1.1.201), encoded by NZ_CP016278_1_2344291_2343566.
- 4-Hydroxybenzoate + all-trans-Hexaprenyl diphosphate -> PPi + H+ + 3-Hexaprenyl-4-hydroxybenzoate in the cytosol. rxn03894 (EC 2.5.1.39), encoded by NZ_CP016278_1_2859521_2858607.
- 4-Hydroxybenzoate + Solanesyl diphosphate -> PPi + H+ + Nonaprenyl-4-hydroxybenzoate in the cytosol. solanesyl-diphosphate:4-hydroxybenzoate nonaprenyltransferase (EC 2.5.1.39), encoded by NZ_CP016278_1_2859521_2858607.
- S-Adenosyl-L-methionine + 2-Octaprenyl-6-methoxy-1,4-benzoquinol -> H+ + S-Adenosyl-homocysteine + 2-Octaprenyl3-methyl-6-methoxy- 1,4-benzoquinol in the cytosol. 2-Octaprenyl-6-methoxy-benzoquinol methylase (EC 2.1.1.201), encoded by NZ_CP016278_1_2344291_2343566.
- S-Adenosyl-L-methionine + 2-Polyprenyl-6-methoxy-1,4-benzoquinone -> H+ + S-Adenosyl-homocysteine + 2-Polyprenyl-3-methyl-6-methoxy-1,4-benzoquinone in the cytosol. R08774 (EC 2.1.1.201), encoded by NZ_CP016278_1_2344291_2343566.